Glycolysis / Gluconeogenesis in Methanosarcina barkeri str. Fusaro
Subsystem of Methanosarcina barkeri str. Fusaro (matthiaskoenig/cy3sbml), a genome-scale metabolic model of Methanosarcina barkeri str. Fusaro. It holds 16 reactions.
The model file names no subsystems; reactions are grouped by the subsystem or pathway that their identifiers have in BiGG, VMH, KEGG or MetaCyc, so a group may be only a fragment of its pathway.

- H2O + M 2 3 Disphospho D glycerate - → Phosphate + 3-Phospho-D-glycerate in the cytosol. Diphosphoglycerate phosphatase, no gene assigned.
- ATP + 3-Phospho-D-glycerate ⇌ 3-Phospho-D-glyceroyl phosphate + ADP in the cytosol. phosphoglycerate kinase (EC 2.7.2.3), no gene assigned.
- 3-Phospho-D-glyceroyl phosphate + H2O → Phosphate + H+ + 3-Phospho-D-glycerate in the cytosol. Acylphosphatase (EC 3.6.1.7), no gene assigned.
- D-Glycerate 2-phosphate ⇌ 3-Phospho-D-glycerate in the cytosol. phosphoglycerate mutase (EC 5.4.2.1, 5.4.2.11, 5.4.2.12), no gene assigned.
- Phosphate + Nicotinamide adenine dinucleotide + Glyceraldehyde 3-phosphate ⇌ 3-Phospho-D-glyceroyl phosphate + H+ + Nicotinamide adenine dinucleotide - reduced in the cytosol. glyceraldehyde-3-phosphate dehydrogenase (EC 1.2.1.12, 1.2.1.59), no gene assigned.
- D-Glycerate 2-phosphate ⇌ H2O + Phosphoenolpyruvate in the cytosol. enolase (EC 4.2.1.11), no gene assigned.
- Phosphoenolpyruvate + H+ + ADP → Pyruvate + ATP in the cytosol. pyruvate kinase (EC 2.7.1.40), no gene assigned.
- Nicotinamide adenine dinucleotide + L-Lactate ⇌ Pyruvate + H+ + Nicotinamide adenine dinucleotide - reduced in the cytosol. L-lactate dehydrogenase (EC 1.1.1.27), no gene assigned.
- H2O + Pyruvate + ATP → Phosphate + Phosphoenolpyruvate + 2 H+ + AMP in the cytosol. phosphoenolpyruvate synthase (EC 2.7.9.2), no gene assigned.
- D-Glucose + ADP → D-Glucose 6-phosphate + H+ + AMP in the cytosol. GK-adp (EC 2.7.1.147), no gene assigned.
- D-Glucose 6-phosphate ⇌ D-Fructose 6-phosphate in the cytosol. glucose-6-phosphate isomerase (EC 5.3.1.9), no gene assigned.
- ADP + D-Fructose 6-phosphate → H+ + AMP + D-Fructose 1,6-bisphosphate in the cytosol. PFK-adp (EC 2.7.1.146), no gene assigned.
- D-Fructose 1,6-bisphosphate ⇌ Dihydroxyacetone phosphate + Glyceraldehyde 3-phosphate in the cytosol. fructose-bisphosphate aldolase (EC 4.1.2.13), no gene assigned.
- Dihydroxyacetone phosphate ⇌ Glyceraldehyde 3-phosphate in the cytosol. triose-phosphate isomerase (EC 5.3.1.1), no gene assigned.
- H2O + D-Fructose 1,6-bisphosphate → Phosphate + D-Fructose 6-phosphate in the cytosol. fructose-bisphosphatase (EC 3.1.3.11), no gene assigned.
- Glycogen + Phosphate → D-Glucose 1-phosphate in the cytosol. glycogen phosphorylase, no gene assigned.